Quorum sensing - Secondary endosymbiont of Trabutina mannipara
KEGG pathway senm02024
Organism: Secondary endosymbiont of Trabutina mannipara (Prokaryotes > Bacteria > Enterobacteria > unclassified mealybug symbionts)
Genes are placed on KEGG's reference pathway by orthology. The organism may not use every step.
Only part of this genome's gene assignments is listed here.
Class: Cellular Processes > Cellular community - prokaryotes

Genes:
  trpE (TRABTM_A_00120): anthranilate synthase component I [K01657; EC 4.1.3.27]
  trpG (TRABTM_A_00130): anthranilate synthase component II [K01658; EC 4.1.3.27]
  secA (TRABTM_A_00640): preprotein translocase subunit SecA [K03070; EC 7.4.2.8]
  secG (TRABTM_A_02170): preprotein translocase subunit SecG [K03075]
  secY (TRABTM_A_02540): preprotein translocase subunit SecY [K03076]
  yidC (TRABTM_A_02260): YidC/Oxa1 family membrane protein insertase [K03217]
